One subsystem of Model Exported from COBRA Toolbox (hongzhonglu/yeast_GEM_multi_omics_analysis), a genome-scale metabolic model of Saccharomyces cerevisiae S288C: 204 reactions and 84 genes.

reaction | equation | compartment | EC | gene rule | PMID
(R,R)-butanediol transport | (R,R)-2,3-butanediol (s_0035) <-> (R,R)-2,3-butanediol (s_0036) | cytoplasm | - | - | -
2-methylbutyl transport | 2-methylbutyl acetate (s_0172) -> 2-methylbutyl acetate (s_0173) | cytoplasm | - | - | -
4-aminobutyrate transport | gamma-aminobutyrate (s_0736) + H+ (s_0796) -> gamma-aminobutyrate (s_0734) + H+ (s_0794) | cytoplasm | - | UGA4 [YDL210W] or PUT4 [YOR348C] | -
5-aminolevulinate transport | 5-aminolevulinate (s_0316) + H+ (s_0796) -> 5-aminolevulinate (s_0315) + H+ (s_0794) | cytoplasm | - | UGA4 [YDL210W] | -
5-formyltetrahydrofolic acid transport | 5-formyltetrahydrofolic acid (s_0320) <-> 5-formyltetrahydrofolic acid (s_0319) | cytoplasm | - | - | -
acetic ester transport | ethyl acetate (s_0685) -> ethyl acetate (s_0686) | cytoplasm | - | - | -
adenosine transport | adenosine (s_0387) + H+ (s_0796) -> adenosine (s_0386) + H+ (s_0794) | cytoplasm | - | FUN26 [YAL022C] | -
allantoin uniport | allantoin (s_0408) -> allantoin (s_0407) | cytoplasm | - | DAL4 [YIR028W] | -
ammonia transport | ammonium (s_0420) <-> ammonium (s_0419) | cytoplasm | - | ATO3 [YDR384C] or MEP1 [YGR121C] or MEP2 [YNL142W] or MEP3 [YPR138C] | -
cytidine transport | cytidine (s_0544) + H+ (s_0796) -> cytidine (s_0543) + H+ (s_0794) | cytoplasm | - | FUN26 [YAL022C] | -
D-fructose transport | D-fructose (s_0554) -> D-fructose (s_0553) | cytoplasm | - | HXT15 [YDL245C] or HXT7 [YDR342C] or HXT6 [YDR343C] or HXT3 [YDR345C] or HXT13 [YEL069C] or HXT10 [YFL011W] or HXT4 [YHR092C] or HXT1 [YHR094C] or HXT5 [YHR096C] or HXT8 [YJL214W] or HXT9 [YJL219W] or HXT16 [YJR158W] or HXT2 [YMR011W] or HXT17 [YNR072W] or HXT11 [YOL156W] | -
D-mannose transport | D-mannose (s_0572) + H+ (s_0796) -> D-mannose (s_0571) + H+ (s_0794) | cytoplasm | - | HXT15 [YDL245C] or HXT7 [YDR342C] or HXT1 [YHR094C] or HXT6 [YDR343C] or HXT3 [YDR345C] or HXT13 [YEL069C] or HXT10 [YFL011W] or HXT5 [YHR096C] or HXT8 [YJL214W] or HXT9 [YJL219W] or HXT16 [YJR158W] or HXT17 [YNR072W] or HXT11 [YOL156W] | -
episterol transport | episterol (s_0659) <-> episterol (s_0657) | cytoplasm | - | PDR11 [YIL013C] or AUS1 [YOR011W] | -
ergosterol transport | ergosterol (s_0668) <-> ergosterol (s_0666) | cytoplasm | - | PDR11 [YIL013C] or AUS1 [YOR011W] | -
fecosterol transport | fecosterol (s_0702) <-> fecosterol (s_0700) | cytoplasm | - | PDR11 [YIL013C] or AUS1 [YOR011W] | -
folic acid transport | folate (s_0720) <-> folate (s_0719) | cytoplasm | - | - | -
glucose transport | D-glucose (s_0565) -> D-glucose (s_0563) | cytoplasm | - | HXT15 [YDL245C] or MPH2 [YDL247W] or HXT7 [YDR342C] or HXT6 [YDR343C] or HXT3 [YDR345C] or STL1 [YDR536W] or HXT13 [YEL069C] or HXT10 [YFL011W] or HXT4 [YHR092C] or HXT1 [YHR094C] or HXT5 [YHR096C] or HXT8 [YJL214W] or HXT9 [YJL219W] or HXT16 [YJR158W] or MPH3 [YJR160C] or GAL2 [YLR081W] or HXT2 [YMR011W] or HXT17 [YNR072W] or HXT11 [YOL156W] or CIN10 [YDR387C] | -
iron (II) transport | iron(2+) (s_0925) -> iron(2+) (s_0924) | cytoplasm | - | FET4 [YMR319C] or FET3 [YMR058W] | -
isoamyl acetate transport | isoamyl acetate (s_0927) -> isoamyl acetate (s_0928) | cytoplasm | - | - | -
isobutyl acetate transport | isobutyl acetate (s_0935) -> isobutyl acetate (s_0936) | cytoplasm | - | - | -
L-asparagine transport | H+ (s_0796) + L-asparagine (s_0970) <-> H+ (s_0794) + L-asparagine (s_0969) | cytoplasm | - | AGP1 [YCL025C] or GNP1 [YDR508C] or GAP1 [YKR039W] or DIP5 [YPL265W] | -
L-carnitine transport | (R)-carnitine (s_0022) <-> (R)-carnitine (s_0021) | cytoplasm | - | AGP2 [YBR132C] | -
L-cystine transport | H+ (s_0796) + L-cysteine (s_0982) <-> H+ (s_0794) + L-cysteine (s_0981) | cytoplasm | - | BAP2 [YBR068C] or TAT1 [YBR069C] or AGP1 [YCL025C] or BAP3 [YDR046C] or GNP1 [YDR508C] or GAP1 [YKR039W] or TAT2 [YOL020W] | -
L-glutamine transport | H+ (s_0796) + L-glutamine (s_1000) <-> H+ (s_0794) + L-glutamine (s_0999) | cytoplasm | - | AGP1 [YCL025C] or GNP1 [YDR508C] or GAP1 [YKR039W] or DIP5 [YPL265W] | -
L-histidine transport | H+ (s_0796) + L-histidine (s_1007) <-> H+ (s_0794) + L-histidine (s_1006) | cytoplasm | - | TAT1 [YBR069C] or HIP1 [YGR191W] or GAP1 [YKR039W] | -
L-isoleucine transport | H+ (s_0796) + L-isoleucine (s_1017) <-> H+ (s_0794) + L-isoleucine (s_1016) | cytoplasm | - | BAP2 [YBR068C] or TAT1 [YBR069C] or AGP1 [YCL025C] or BAP3 [YDR046C] or GAP1 [YKR039W] | -
L-leucine transport | H+ (s_0796) + L-leucine (s_1022) <-> H+ (s_0794) + L-leucine (s_1021) | cytoplasm | - | BAP2 [YBR068C] or TAT1 [YBR069C] or AGP1 [YCL025C] or BAP3 [YDR046C] or GNP1 [YDR508C] or GAP1 [YKR039W] | -
L-lysine transport | H+ (s_0796) + L-lysine (s_1026) <-> H+ (s_0794) + L-lysine (s_1025) | cytoplasm | - | GAP1 [YKR039W] or LYP1 [YNL268W] | -
L-methionine transport | H+ (s_0796) + L-methionine (s_1030) <-> H+ (s_0794) + L-methionine (s_1029) | cytoplasm | - | BAP2 [YBR068C] or AGP1 [YCL025C] or BAP3 [YDR046C] or GNP1 [YDR508C] or MUP1 [YGR055W] or MUP3 [YHL036W] or GAP1 [YKR039W] | -
L-phenylalanine transport | H+ (s_0796) + L-phenylalanine (s_1033) <-> H+ (s_0794) + L-phenylalanine (s_1032) | cytoplasm | - | BAP2 [YBR068C] or AGP1 [YCL025C] or BAP3 [YDR046C] or GAP1 [YKR039W] or TAT2 [YOL020W] | -
L-serine transport | H+ (s_0796) + L-serine (s_1041) <-> H+ (s_0794) + L-serine (s_1039) | cytoplasm | - | AGP1 [YCL025C] or GNP1 [YDR508C] or AGP3 [YFL055W] or GAP1 [YKR039W] or DIP5 [YPL265W] or TMS1 [YDR105C] | -
L-threonine transport | H+ (s_0796) + L-threonine (s_1046) <-> H+ (s_0794) + L-threonine (s_1045) | cytoplasm | - | AGP1 [YCL025C] or GNP1 [YDR508C] or GAP1 [YKR039W] | -
L-tryptophan transport | H+ (s_0796) + L-tryptophan (s_1049) <-> H+ (s_0794) + L-tryptophan (s_1048) | cytoplasm | - | BAP2 [YBR068C] or TAT1 [YBR069C] or BAP3 [YDR046C] or GAP1 [YKR039W] or TAT2 [YOL020W] | -
L-tyrosine transport | H+ (s_0796) + L-tyrosine (s_1052) <-> H+ (s_0794) + L-tyrosine (s_1051) | cytoplasm | - | BAP2 [YBR068C] or TAT1 [YBR069C] or AGP1 [YCL025C] or BAP3 [YDR046C] or GAP1 [YKR039W] or TAT2 [YOL020W] | -
L-valine transport | H+ (s_0796) + L-valine (s_1057) <-> H+ (s_0794) + L-valine (s_1056) | cytoplasm | - | BAP2 [YBR068C] or TAT1 [YBR069C] or AGP1 [YCL025C] or BAP3 [YDR046C] or GAP1 [YKR039W] | -
lanosterol transport | lanosterol (s_1061) <-> lanosterol (s_1059) | cytoplasm | - | PDR11 [YIL013C] or AUS1 [YOR011W] | -
nicotinate transport | nicotinate (s_1220) <-> nicotinate (s_1219) | cytoplasm | - | TNA1 [YGR260W] | -
phenethyl acetate transport | phenethyl acetate (s_1316) -> phenethyl acetate (s_1317) | cytoplasm | - | - | -
phosphate transport | H+ (s_0796) + phosphate (s_1324) <-> H+ (s_0794) + phosphate (s_1322) | cytoplasm | - | PHO89 [YBR296C] or PHO87 [YCR037C] or PHO90 [YJL198W] or PHO84 [YML123C] or PHO91 [YNR013C] | -
potassium transport | H+ (s_0796) + potassium (s_1374) <-> H+ (s_0794) + potassium (s_1373) | cytoplasm | - | NHX1 [YDR456W] or TRK1 [YJL129C] | -
putrescine transport | H+ (s_0794) + putrescine (s_1390) <-> H+ (s_0796) + putrescine (s_1389) | cytoplasm | - | TPO1 [YLL028W] or TPO4 [YOR273C] | -
sodium proton antiporter | H+ (s_0796) + sodium (s_1437) <-> H+ (s_0794) + sodium (s_1438) | cytoplasm | - | NHX1 [YDR456W] or NHA1 [YLR138W] | -
spermidine transport | H+ (s_0794) + spermidine (s_1440) <-> H+ (s_0796) + spermidine (s_1439) | cytoplasm | - | AGP2 [YBR132C] or DUR3 [YHL016C] or GAP1 [YKR039W] or TPO1 [YLL028W] or TPO4 [YOR273C] or SAM3 [YPL274W] | -
spermine transport | H+ (s_0794) + spermine (s_1443) <-> H+ (s_0796) + spermine (s_1442) | cytoplasm | - | TPO2 [YGR138C] or TPO1 [YLL028W] or TPO4 [YOR273C] or TPO3 [YPR156C] | -
sulfate uniport | sulphate (s_1468) -> sulphate (s_1467) | cytoplasm | - | SUL1 [YBR294W] or SUL2 [YLR092W] | -
sulfite transport | sulphite (s_1469) -> sulphite (s_1470) | cytoplasm | - | SSU1 [YPL092W] | -
taurine transport | taurine (s_1471) <-> taurine (s_1472) | cytoplasm | - | - | -
water diffusion | H2O (s_0805) <-> H2O (s_0803) | cytoplasm | - | AQY2 [YLL052C] or AQY1 [YPR192W] | -
2-isopropylmalate transport | 2-isopropylmalate (s_0162) <-> 2-isopropylmalate (s_0163) | cytoplasm | - | - | -
2-methyl-1-butanol transport | 2-methylbutanol (s_0169) <-> 2-methylbutanol (s_0170) | cytoplasm | - | - | -
2-methylbutanal transport | 2-methylbutanal (s_0166) <-> 2-methylbutanal (s_0167) | cytoplasm | - | - | -
2-methylpropanal transport | isobutyraldehyde (s_0937) <-> isobutyraldehyde (s_0938) | cytoplasm | - | - | -
2-phenylethanol transport | 2-phenylethanol (s_0186) <-> 2-phenylethanol (s_0185) | cytoplasm | - | - | -
3-methyl-oxopentanoate trasport | (S)-3-methyl-2-oxopentanoate (s_0058) <-> (S)-3-methyl-2-oxopentanoate (s_0056) | cytoplasm | - | - | -
3-methylbutanal transport | 3-methylbutanal (s_0234) <-> 3-methylbutanal (s_0235) | cytoplasm | - | - | -
4-aminobenzoate transport | 4-aminobenzoate (s_0271) <-> 4-aminobenzoate (s_0272) | cytoplasm | - | - | -
7,8-diaminononanoate transport | 7,8-diaminononanoate (s_0342) <-> 7,8-diaminononanoate (s_0341) | cytoplasm | - | - | -
acetaldehyde transport | acetaldehyde (s_0360) <-> acetaldehyde (s_0359) | cytoplasm | - | - | -
citrate transport | citrate (s_0523) <-> citrate (s_0522) | cytoplasm | - | - | -
CO2 transport | CO2 (s_0456) <-> CO2 (s_0458) | cytoplasm | - | - | -
D-glucosamine 6-phosphate uniport | alpha-D-glucosamine 6-phosphate (s_0413) <-> alpha-D-glucosamine 6-phosphate (s_0412) | cytoplasm | - | - | -
deoxyadenosine transport | 2'-deoxyadenosine (s_0133) -> 2'-deoxyadenosine (s_0132) | cytoplasm | - | - | -
deoxycytidine transport | deoxycytidine (s_0611) -> deoxycytidine (s_0610) | cytoplasm | - | - | -
deoxyguanosine transport | 2'-deoxyguanosine (s_0135) -> 2'-deoxyguanosine (s_0134) | cytoplasm | - | - | -
deoxyinosine transport | 2'-deoxyinosine (s_0137) -> 2'-deoxyinosine (s_0136) | cytoplasm | - | - | -
dTTP uniport | dTTP (s_0651) <-> dTTP (s_0650) | cytoplasm | - | - | -
ethanol transport | ethanol (s_0680) <-> ethanol (s_0681) | cytoplasm | - | - | -
myristate (n-C14:0) transport | myristate (s_1163) <-> myristate (s_1161) | cytoplasm | - | - | -
formate transport | fumarate (s_0726) <-> fumarate (s_0725) | cytoplasm | - | - | -
glycoaldehyde transport | glycolaldehyde (s_0776) <-> glycolaldehyde (s_0775) | cytoplasm | - | - | -
guanosine transport | guanosine (s_0791) -> guanosine (s_0790) | cytoplasm | - | - | -
H+ diffusion | H+ (s_0796) -> H+ (s_0794) | cytoplasm | - | - | -
hypoxanthine transport | hypoxanthine (s_0844) <-> hypoxanthine (s_0843) | cytoplasm | - | - | -
indole-3-acetaldehyde transport | indol-3-ylacetaldehyde (s_0850) <-> indol-3-ylacetaldehyde (s_0851) | cytoplasm | - | - | -
inosine transport | inosine (s_0857) -> inosine (s_0856) | cytoplasm | - | - | -
isoamyl alcohol transport | isoamylol (s_0929) <-> isoamylol (s_0930) | cytoplasm | - | - | -
isobutyl alcohol transport | isobutanol (s_0932) <-> isobutanol (s_0933) | cytoplasm | - | - | -
L-arabinitol transport | L-arabinitol (s_0962) <-> L-arabinitol (s_0961) | cytoplasm | - | - | -
L-homoserine transport | L-homoserine (s_1015) <-> L-homoserine (s_1014) | cytoplasm | - | - | -
L-malate transport | (S)-malate (s_0067) <-> (S)-malate (s_0066) | cytoplasm | - | - | -
alpha-ketoglutarate/malate transporter | (S)-malate (s_0067) + 2-oxoglutarate (s_0180) <-> (S)-malate (s_0066) + 2-oxoglutarate (s_0181) | cytoplasm | - | - | -
2-oxoglutarate transport | 2-oxoglutarate (s_0181) <-> 2-oxoglutarate (s_0180) | cytoplasm | - | - | -
L-sorbose transport | L-sorbose (s_1044) <-> L-sorbose (s_1043) | cytoplasm | - | HXT15 [YDL245C] or HXT7 [YDR342C] or HXT6 [YDR343C] or HXT3 [YDR345C] or HXT13 [YEL069C] or HXT10 [YFL011W] or HXT4 [YHR092C] or HXT5 [YHR096C] or HXT8 [YJL214W] or HXT9 [YJL219W] or HXT16 [YJR158W] or HXT17 [YNR072W] or HXT11 [YOL156W] | -
NMN transport | NMN (s_1225) -> NMN (s_1224) | cytoplasm | - | - | -
O2 transport | oxygen (s_1277) <-> oxygen (s_1275) | cytoplasm | - | - | -
oxaloacetate transport | oxaloacetate (s_1271) <-> oxaloacetate (s_1272) | cytoplasm | - | - | -
PAP uniport | adenosine 3',5'-bismonophosphate (s_0391) <-> adenosine 3',5'-bismonophosphate (s_0390) | cytoplasm | - | - | -
phenylacetaldehyde transport | phenylacetaldehyde (s_1318) <-> phenylacetaldehyde (s_1319) | cytoplasm | - | - | -
succinate transport | succinate (s_1459) <-> succinate (s_1458) | cytoplasm | - | - | -
thymidine transport | thymidine (s_1494) <-> thymidine (s_1493) | cytoplasm | - | - | -
tryptophol transport | tryptophol (s_1529) <-> tryptophol (s_1530) | cytoplasm | - | - | -
xanthine transport | 9H-xanthine (s_0358) <-> 9H-xanthine (s_0357) | cytoplasm | - | - | -
xanthosine transport | xanthosine (s_1564) -> xanthosine (s_1563) | cytoplasm | - | - | -
14-demethyllanosterol transport | 14-demethyllanosterol (s_2766) <-> 14-demethyllanosterol (s_0122) | cytoplasm | - | - | -
ergosta-5,7,22,24(28)-tetraen-3beta-ol transport | ergosta-5,7,22,24(28)-tetraen-3beta-ol (s_2768) <-> ergosta-5,7,22,24(28)-tetraen-3beta-ol (s_0662) | cytoplasm | - | - | -
octanoate (n-C8:0) transport | octanoate (s_1250) <-> octanoate (s_1248) | cytoplasm | - | - | -
decanoate (n-C10:0) transport | decanoate (s_0597) <-> decanoate (s_0595) | cytoplasm | - | - | -
Sodium transport ATPase 5 (EC 3.6.3.7) | ATP + H2O + sodium -> ADP + H+ + phosphate + sodium | cytoplasm | - | ENA5 [YDR038C] or ENA2 [YDR039C] or ENA1 [YDR040C] | -
Broad-range acid phosphatase DET1 (EC 3.1.3.-) (Decreased ergosterol transport protein 1) | ATP + H2O + sterols <-> ADP + H+ + phosphate + sterols | cytoplasm | - | DET1 [YDR051C] or YOL075C | -
Protein PNS1 (pH nine-sensitive protein 1) | choline (s_0512) <-> choline (s_0513) | cytoplasm | - | PNS1 [YOR161C] | -
glycerol 2-phosphate(2-) transport | glycerol 2-phosphate(2-) (s_4063) <-> glycerol 2-phosphate(2-) (s_4062) | cytoplasm | - | - | -
L-Threonine phosphate transport in via proton symport | H+ (s_0796) + O-phospho-L-threonine (s_4065) <-> H+ (s_0794) + O-phospho-L-threonine (s_4064) | cytoplasm | - | - | -
Guanosine transport via proton symport | H+ (s_0796) + guanosine 2'-monophosphate (s_4067) <-> H+ (s_0794) + guanosine 2'-monophosphate (s_4066) | cytoplasm | - | - | -
Guanosine transport via proton symport(for 3'-GMP) | H+ (s_0796) + 3'-GMP (s_4069) <-> H+ (s_0794) + 3'-GMP (s_4068) | cytoplasm | - | - | -
2-Phosphoglycolate transport in/out via proton symport | H+ (s_0796) + 2-phosphoglycolate (s_4070) <-> H+ (s_0794) + 2-phosphoglycolate (s_4071) | cytoplasm | - | - | -
cysteamine S-phosphate transport via proton symport | cysteamine S-phosphate (s_4075) <-> cysteamine S-phosphate (s_4072) | cytoplasm | - | - | -
2-aminobutyrate transport | H+ (s_0796) + 2-aminobutanoate (s_4080) <-> H+ (s_0794) + 2-aminobutanoate (s_4079) | cytoplasm | - | - | -
Uridine 2'-phosphate transport in via proton symport | H+ (s_0796) + uridine 2'-phosphate (s_4082) <-> H+ (s_0794) + uridine 2'-phosphate (s_4081) | cytoplasm | - | - | -
3'-UMP transport in via proton symport | H+ (s_0796) + 3'-UMP (s_4084) <-> H+ (s_0794) + 3'-UMP (s_4083) | cytoplasm | - | - | -
Gly-Met transport via proton symport | H+ (s_0796) + Gly-Met (s_4085) <-> H+ (s_0794) + Gly-Met (s_4086) | cytoplasm | - | DAL5 [YJR152W] or PTR2 [YKR093W] | -
N-phosphocreatine transport | H+ (s_0796) + N-phosphocreatine (s_4090) <-> H+ (s_0794) + N-phosphocreatine (s_4088) | cytoplasm | - | - | -
creatinine transport | H+ (s_0796) + creatinine (s_4091) <-> H+ (s_0794) + creatinine (s_4089) | cytoplasm | - | - | -
L-arginine phosphate transport in/out via proton symport | H+ (s_0796) + N(omega)-phospho-L-arginine (s_4093) <-> H+ (s_0794) + N(omega)-phospho-L-arginine (s_4092) | cytoplasm | - | - | -
Tripolyphosphate transport in via proton symport | H+ (s_0796) + triphosphate (s_4099) <-> H+ (s_0794) + triphosphate (s_4098) | cytoplasm | - | - | -
Cytidine- 2'- Monophosphate transport in via proton symport | H+ (s_0796) + cytidine 2'-phosphate (s_4101) <-> H+ (s_0794) + cytidine 2'-phosphate (s_4100) | cytoplasm | - | - | -
2',3'-Cyclic UMP transport in via proton symport | H+ (s_0796) + 2',3'-cyclic UMP (s_4103) <-> H+ (s_0794) + 2',3'-cyclic UMP (s_4102) | cytoplasm | - | - | -
3-Sulfino-L-alanine transport via proton antiport | H+ (s_0796) + 3-sulfino-L-alanine (s_4105) <-> H+ (s_0794) + 3-sulfino-L-alanine (s_4104) | cytoplasm | - | - | -
3AMP transport via diffusion (extracellular to periplasm) | 3'-AMP (s_4107) <-> 3'-AMP (s_4106) | cytoplasm | - | - | -
Palatinose transport in via proton symport | H+ (s_0796) + 6-O-alpha-D-glucopyranosyl-D-fructofuranose (s_4109) <-> H+ (s_0794) + 6-O-alpha-D-glucopyranosyl-D-fructofuranose (s_4108) | cytoplasm | - | - | -
Acetylcysteine transport via proton symport | H+ (s_0796) + N-acetyl-L-cysteine (s_4111) <-> H+ (s_0794) + N-acetyl-L-cysteine (s_4110) | cytoplasm | - | - | -
etrathionate transport via diffusion | tetrathionate (s_4114) <-> tetrathionate (s_4112) | cytoplasm | - | - | -
5-Dehydro-D-gluconate transport via proton symport | H+ (s_0796) + 5-dehydro-D-gluconate (s_4118) <-> H+ (s_0794) + 5-dehydro-D-gluconate (s_4117) | cytoplasm | - | - | -
ala-L-asp-L transport via proton symport | H+ (s_0796) + Ala-Asp (s_4119) <-> H+ (s_0794) + Ala-Asp (s_4120) | cytoplasm | - | DAL5 [YJR152W] or PTR2 [YKR093W] | -
2',3'-Cyclic CMP transport in via proton symport | H+ (s_0796) + 2',3'-cyclic CMP (s_4127) <-> H+ (s_0794) + 2',3'-cyclic CMP (s_4126) | cytoplasm | - | - | -
Methanol diffusion | methanol (s_4123) -> methanol (s_4124) | cytoplasm | - | - | -
alpha-Methyl-D-glucoside transport via proton symport | H+ (s_0796) + methyl alpha-D-glucopyranoside (s_4125) <-> H+ (s_0794) + methyl alpha-D-glucopyranoside (s_4122) | cytoplasm | - | - | -
D-tagatose uptake via diffusion | D-tagatose (s_4130) <-> D-tagatose (s_4128) | cytoplasm | - | HXT15 [YDL245C] or HXT7 [YDR342C] or HXT6 [YDR343C] or HXT3 [YDR345C] or HXT13 [YEL069C] or HXT10 [YFL011W] or HXT4 [YHR092C] or HXT1 [YHR094C] or HXT5 [YHR096C] or HXT8 [YJL214W] or HXT9 [YJL219W] or HXT16 [YJR158W] or HXT2 [YMR011W] or HXT17 [YNR072W] or HXT11 [YOL156W] | -
Ala-Gln transport via proton symport | H+ (s_0796) + Ala-Gln (s_4034) <-> H+ (s_0794) + Ala-Gln (s_4035) | cytoplasm | - | DAL5 [YJR152W] or PTR2 [YKR093W] | -
Ala-Thr transport via proton symport (extracellular to cytosol) | H+ (s_0796) + Ala-Thr (s_4040) <-> H+ (s_0794) + Ala-Thr (s_4041) | cytoplasm | - | DAL5 [YJR152W] or PTR2 [YKR093W] | -
Gly-Asn transport via proton symport (extracellular to cytosol) | H+ (s_0796) + Gly-Asn (s_4053) <-> H+ (s_0794) + Gly-Asn (s_4054) | cytoplasm | - | DAL5 [YJR152W] or PTR2 [YKR093W] | -
glycerol 1-phosphate transport | glycerol 1-phosphate (s_4049) <-> glycerol 1-phosphate (s_4048) | cytoplasm | - | - | -
D-O-Phosphoserine transport in/out via proton symport | H+ (s_0796) + O-phosphonatooxy-D-serine(2-) (s_4078) <-> H+ (s_0794) + O-phosphonatooxy-D-serine(2-) (s_4077) | cytoplasm | - | - | -
L-alanyl-L-glutamate transport in via proton symport | H+ (s_0796) + Ala-Glu (s_4037) <-> H+ (s_0794) + Ala-Glu (s_4038) | cytoplasm | - | DAL5 [YJR152W] or PTR2 [YKR093W] | -
L-Cysteate transport via proton symport | H+ (s_0796) + L-cysteate (s_4139) <-> H+ (s_0794) + L-cysteate (s_4138) | cytoplasm | - | - | -
2-Hydroxyethanesulfonate transport via proton symport | H+ (s_0796) + 2-hydroxyethane-1-sulfonate (s_4116) <-> H+ (s_0794) + 2-hydroxyethane-1-sulfonate (s_4115) | cytoplasm | - | - | -
3-Oxalomalate transport via proton symport | H+ (s_0796) + 3-oxalomalate(3-) (s_4137) <-> H+ (s_0794) + 3-oxalomalate(3-) (s_4136) | cytoplasm | - | - | -
Gly-Gln transport via proton symport | H+ (s_0796) + Gly-Gln (s_4056) <-> H+ (s_0794) + Gly-Gln (s_4057) | cytoplasm | - | DAL5 [YJR152W] or PTR2 [YKR093W] | -
N-Acetylmethionine transport via proton symport | H+ (s_0796) + N(alpha)-acetyl-L-methionine (s_4135) <-> H+ (s_0794) + N(alpha)-acetyl-L-methionine (s_4134) | cytoplasm | - | - | -
Phosphotyrosine transport via proton symport | H+ (s_0796) + O(4)-phospho-L-tyrosine (s_4097) <-> H+ (s_0794) + O(4)-phospho-L-tyrosine (s_4096) | cytoplasm | - | - | -
Ala-His transport via proton symport | H+ (s_0796) + Ala-His (s_4050) <-> H+ (s_0794) + Ala-His (s_4051) | cytoplasm | - | DAL5 [YJR152W] or PTR2 [YKR093W] | -
thymidine 3-monophosphate transport | thymidine 3'-monophosphate (s_4045) <-> thymidine 3'-monophosphate (s_4044) | cytoplasm | - | - | -
thymidine 5-monophosphate transport | thymidine 5'-monophosphate (s_4047) <-> thymidine 5'-monophosphate (s_4046) | cytoplasm | - | - | -
Gly-Glu transport via proton symport (extracellular to cytosol) | H+ (s_0796) + Gly-Glu (s_4059) <-> H+ (s_0794) + Gly-Glu (s_4060) | cytoplasm | - | DAL5 [YJR152W] or PTR2 [YKR093W] | -
23cGMP transport via diffusion (extracellular to periplasm) | 2',3'-cyclic GMP (s_4095) <-> 2',3'-cyclic GMP (s_4094) | cytoplasm | - | - | -
D-Glycerate 2-phosphate transport in/out via proton symport | H+ (s_0796) + 2-phospho-D-glyceric acid (s_4141) <-> 2-phospho-D-glyceric acid (s_0188) + H+ (s_0794) | cytoplasm | - | - | -
3-Phospho-D-glycerate transport in/out via proton symport | H+ (s_0796) + 3-phosphonato-D-glycerate(3-) (s_4142) <-> 3-phosphonato-D-glycerate(3-) (s_0260) + H+ (s_0794) | cytoplasm | - | - | -
D-glucose 1-phosphate transport via diffusion | D-glucose 1-phosphate (s_4145) <-> D-glucose 1-phosphate (s_0567) | cytoplasm | - | - | -
carbamoyl phosphate nuclear transport via diffusion | carbamoyl phosphate (s_4146) <-> carbamoyl phosphate (s_0455) | cytoplasm | - | - | -
Met-Ala transport via proton symport (extracellular to cytosol) | H+ (s_0796) + Met-Ala (s_4143) <-> H+ (s_0794) + Met-Ala (s_4144) | cytoplasm | - | DAL5 [YJR152W] or PTR2 [YKR093W] | -
O-Phospho-L-serine transport in via proton symport | H+ (s_0796) + 3-phospho-serine (s_4147) <-> 3-phospho-serine (s_0259) + H+ (s_0794) | cytoplasm | - | - | -
GMP transport via proton symport | H+ (s_0796) + GMP (s_4148) <-> GMP (s_0782) + H+ (s_0794) | cytoplasm | - | - | -
myo-inositol phosphate transport via diffusion (extracellular to periplasm) | myo-inositol hexakisphosphate (s_4149) <-> myo-inositol hexakisphosphate (s_1158) | cytoplasm | - | - | -
D-glucose 6-phosphate transport | D-glucose 6-phosphate (s_4150) <-> D-glucose 6-phosphate (s_0568) | cytoplasm | - | - | -
UMP transport | UMP (s_4151) <-> UMP (s_1545) | cytoplasm | - | - | -
Phosphoenolpyruvate transport in via proton symport | H+ (s_0796) + phosphoenolpyruvate (s_4152) <-> H+ (s_0794) + phosphoenolpyruvate (s_1360) | cytoplasm | - | - | -
Mannose 6-phosphate transport via diffusion (extracellular to periplasm) | D-mannose 6-phosphate (s_4153) <-> D-mannose 6-phosphate (s_0574) | cytoplasm | - | - | -
6-Phospho-D-gluconate transport in/out via proton symport | H+ (s_0796) + 6-phospho-D-gluconate (s_4155) <-> 6-phospho-D-gluconate (s_0340) + H+ (s_0794) | cytoplasm | - | - | -
MAN1P transport in/out via proton symport | H+ (s_0796) + D-mannose 1-phosphate (s_4156) <-> D-mannose 1-phosphate (s_0573) + H+ (s_0794) | cytoplasm | - | - | -
Pyrophosphate transport in via proton symport | 2 H+ (s_0796) + diphosphate (s_4157) <-> diphosphate (s_0633) + 2 H+ (s_0794) | cytoplasm | - | - | -
Choline phosphate intracellular transport | choline phosphate (s_4158) <-> choline phosphate (s_0514) | cytoplasm | - | - | -
thiosulfate transport | thiosulfate (s_4159) <-> thiosulfate (s_4113) | cytoplasm | - | - | -
AMP transport in/out via proton symport | H+ (s_0796) + AMP (s_4160) <-> AMP (s_0423) + H+ (s_0794) | cytoplasm | - | - | -
23cAMP transport via diffusion (extracellular to periplasm) | 2',3'-cyclic AMP (s_4161) <-> 2',3'-cyclic AMP (s_0131) | cytoplasm | - | - | -
Adenosine- 2'-Monophosphate transport in via proton symport | H+ (s_0796) + adenosine 2'-phosphate (s_4162) <-> adenosine 2'-phosphate (s_0389) + H+ (s_0794) | cytoplasm | - | - | -
CMP transport in/out via proton symport | H+ (s_0796) + CMP (s_4163) <-> CMP (s_0526) + H+ (s_0794) | cytoplasm | - | - | -
D-glucosamine transport via diffusion (extracellular to periplasm) | D-Glucosamine (s_4164) <-> D-Glucosamine (s_3953) | cytoplasm | - | - | -
Dihydroxyacetone transport via facilitated diffusion | glycerone (s_4167) <-> glycerone (s_0771) | cytoplasm | - | - | -
Ala-Leu transport via proton symport (extracellular to cytosol) | H+ (s_0796) + Ala-Leu (s_4168) <-> H+ (s_0794) + Ala-Leu (s_4169) | cytoplasm | - | DAL5 [YJR152W] or PTR2 [YKR093W] | -
L-alanylglycine transport via proton antiport | H+ (s_0796) + Ala-Gly (s_4170) <-> H+ (s_0794) + Ala-Gly (s_4171) | cytoplasm | - | DAL5 [YJR152W] or PTR2 [YKR093W] | -
N-acetyl-L-glutamate transport | N-acetyl-L-glutamate (s_4172) <-> N-acetyl-L-glutamate (s_4173) | cytoplasm | - | - | -
Lipoamide transport via proton symport | H+ (s_0796) + lipoamide (s_4174) <-> H+ (s_0794) + lipoamide (s_4175) | cytoplasm | - | - | -
L-methionine S-oxide transport via diffusion (extracellular) | L-Methionine S-oxide (s_4176) <-> L-Methionine S-oxide (s_3837) | cytoplasm | - | - | -
Cysteamine transport via proton antiport | H+ (s_0796) + cysteamine (s_4074) <-> H+ (s_0794) + cysteamine (s_4073) | cytoplasm | - | - | -
Ca(2+) transport | H+ (s_0796) + Ca(2+) (s_4199) <-> H+ (s_0794) + Ca(2+) (s_3880) | cytoplasm | - | SMF1 [YOL122C] | -
chloride transport | chloride (s_4200) <-> chloride (s_3778) | cytoplasm | - | BOR1 [YNL275W] | -
Cu2(+) transport | H+ (s_0796) + Cu2(+) (s_4201) <-> H+ (s_0794) + Cu2(+) (s_4019) | cytoplasm | - | SMF1 [YOL122C] | -
Mn(2+) transport | H+ (s_0796) + Mn(2+) (s_4202) <-> H+ (s_0794) + Mn(2+) (s_3801) | cytoplasm | - | ALR1 [YOL130W] | -
Zn(2+) transport | H+ (s_0796) + Zn(2+) (s_4203) <-> H+ (s_0794) + Zn(2+) (s_3822) | cytoplasm | - | ZRT1 [YGL255W] or ZRT2 [YLR130C] | -
Mg(2+) transport | H+ (s_0796) + Mg(2+) (s_4204) <-> H+ (s_0794) + Mg(2+) (s_4013) | cytoplasm | - | HIP1 [YGR191W] or ALR1 [YOL130W] | -
ethyl hexanoate transport | ethyl hexanoate (s_4221) <-> ethyl hexanoate (s_4226) | cytoplasm | - | - | -
ethyl octanoate transport | ethyl octanoate (s_4222) <-> ethyl octanoate (s_4227) | cytoplasm | - | - | -
ethyl butanoate transport | ethyl butanoate (s_4223) <-> ethyl butanoate (s_4228) | cytoplasm | - | - | -
hexyl acetate transport | hexyl acetate (s_4224) -> hexyl acetate (s_4229) | cytoplasm | - | - | -
ethyl decanoate transport | ethyl decanoate (s_4225) -> ethyl decanoate (s_4230) | cytoplasm | - | - | -
propanal transport, cytosol | propanal (s_4232) <-> propanal (s_4236) | cytoplasm | - | - | -
1-propyl alcohol transport, cytosol | propanol (s_4233) <-> propanol (s_4237) | cytoplasm | - | - | -
methional transport, cytosol | methional (s_4238) <-> methional (s_4242) | cytoplasm | - | - | -
methionol transport, cytosol | methionol (s_4239) <-> methionol (s_4243) | cytoplasm | - | - | -
(4-hydroxyphenyl)acetaldehyde transport, cytosol | (4-hydroxyphenyl)acetaldehyde (s_4244) <-> (4-hydroxyphenyl)acetaldehyde (s_4248) | cytoplasm | - | - | -
tyrosol transport, cytosol | tyrosol (s_4245) <-> tyrosol (s_4249) | cytoplasm | - | - | -
tyrosyl acetate transport | tyrosyl acetate (s_4254) -> tyrosyl acetate (s_4255) | cytoplasm | - | - | -
methionyl acetate transport | methionyl acetate (s_4256) -> methionyl acetate (s_4257) | cytoplasm | - | - | -
propyl acetate transport | propyl acetate (s_4258) -> propyl acetate (s_4259) | cytoplasm | - | - | -
ethyl-(2S)-lactate transport | ethyl (2S)-lactate (s_4271) <-> ethyl (2S)-lactate (s_4270) | cytoplasm | - | - | -
ethyl-(2R)-lactate transport | ethyl (2R)-lactate (s_4273) <-> ethyl (2R)-lactate (s_4272) | cytoplasm | - | - | -
diethyl-succinate transport | diethyl succinate (s_4274) <-> diethyl succinate (s_4275) | cytoplasm | - | - | -
monoethyl-succinate transport | monoethyl succinate (s_4276) <-> monoethyl succinate (s_4277) | cytoplasm | - | - | -
ethyl-benzoate transport | ethyl benzoate (s_4278) <-> ethyl benzoate (s_4279) | cytoplasm | - | - | -
ethyl-pyruvate transport | ethyl pyruvate (s_4280) <-> ethyl pyruvate (s_4281) | cytoplasm | - | - | -
benzyl-acetate transport | benzyl acetate (s_4288) <-> benzyl acetate (s_4289) | cytoplasm | - | - | -
ethyl-isobutyrate transport | ethyl isobutyrate (s_4286) <-> ethyl isobutyrate (s_4287) | cytoplasm | - | - | -
ethyl-2-methylbutyrate transport | ethyl 2-methylbutyrate (s_4283) <-> ethyl 2-methylbutyrate (s_4284) | cytoplasm | - | - | -
glycerol transport | glycerol (s_0766) + H+ (s_0796) -> glycerol (s_0765) + H+ (s_0794) | cytoplasm | - | STL1 [YDR536W] or GUP1 [YGL084C] or GUP2 [YPL189W] | -
glycerol transport via channel | glycerol (s_0765) -> glycerol (s_0766) | cytoplasm | - | AQY3 [YFL054C] or FPS1 [YLL043W] | -

Subsystem: Transport [c, e]